MDAMB_231 (SysBioChalmers/EnzymeConstrained_humanModels), a genome-scale metabolic model of Homo sapiens: subsystems with one or two reactions

Nitrogen metabolism
- CO2 + H2O <=> carbonate in the extracellular. HMR_5407 (EC 4.2.1.1), encoded by CA12 or CA2 or CA9 or NAE1 or CA5B or CA13. PMID 10938543, 11493685, 12713833, 12747791, 14640555, 17259996, 17504134, 17826101, 7011879, 7672338.

Fatty acid desaturation (odd-chain)
- H+ + heptadecanoyl-CoA + NADPH + O2 => (10Z)-heptadecenoyl-CoA + 2 H2O + NADP+ in the cytosol. Stearoyl Coenzyme A 9-Desaturase (EC 1.14.19.1), encoded by SCD or SCD5.
- H+ + heptadecanoyl-CoA + NADPH + O2 => 9-heptadecenoyl-CoA + 2 H2O + NADP+ in the cytosol. Stearoyl Coenzyme A 9-Desaturase (EC 1.14.19.1), encoded by SCD or SCD5.

R group synthesis
- H+ [mitochondria] + NADPH [mitochondria] + palmitoleoyl-CoA [cytosol] => NADP+ [mitochondria] + R Group 1 Coenzyme A [cytosol]. R Group Artificial Flux (C16:1), no gene assigned.

Heme synthesis
- 3 O2 + 2 protoporphyrinogen IX => 6 H2O + 2 protoporphyrin in the mitochondria. Protoporphyrinogen Oxidase, Mitochondrial (EC 1.3.3.4), encoded by PPOX. PMID 8771201.
- Fe2+ + protoporphyrin => 2 H+ + heme in the mitochondria. Ferrochelatase, Mitochondrial (EC 4.99.1.1), encoded by FECH. PMID 7983009.

Heme degradation
- 5 H+ + heme + 3 NADPH + 3 O2 => biliverdin + CO + Fe2+ + 3 H2O + 3 NADP+ in the cytosol. Heme Oxygenase 1 (EC 1.14.99.3), encoded by HMOX1 or HMOX2. PMID 16356137.

Triacylglycerol synthesis
- 1-acylglycerol-3P-LD-TG1 pool + H2O => glycerol + H+ + R Total 2 Position in the cytosol. Lipase (EC 3.1.1.23), encoded by MGLL. PMID 9495531.

Phenylalanine metabolism
- AKG + phenylalanine <=> glutamate + phenylpyruvate in the mitochondria. Phenylalanine Transaminase, Mitochondrial (EC 2.6.1.58), encoded by GOT2.

Vitamin B2 metabolism
- FAD + H2O => AMP + 2 H+ + FMN in the extracellular. FAD Diphosphatase (EC 3.6.1.18, 3.6.1.9), encoded by ENPP1.

CoA synthesis
- ATP + cysteine + D-4-phosphopantothenate => (R)-4-phosphopantothenoyl-cysteine + AMP + H+ + PPi in the cytosol. Phosphopantothenate-Cysteine Ligase (EC 3.1.3.4), encoded by PPCS.

Beta oxidation of odd-chain fatty acids (peroxisomal)
- 10 CoA + 10 H2O + 10 NAD+ + 10 O2 + tricosanoyl-CoA => 10 acetyl-CoA + 10 H+ + 10 H2O2 + 10 NADH + propanoyl-CoA in the peroxisome. HMR 3056, no gene assigned. PMID 16756494.